17514 (SBRG/Pseudomonas_putida_GEMs): Fatty acid activation
Organism: an organism or community that the file does not name
7 reactions and 2 genes.
The model file names no subsystems; reactions are grouped by the subsystem or pathway that their identifiers have in BiGG, VMH, KEGG or MetaCyc, so a group may be only a fragment of its pathway.

- ATP + CoA + Hexadecanoate (n-C16:0) -> AMP + Palmitoyl-CoA (n-C16:0CoA) + Diphosphate in the cytosol. C160 fatty acid activation (EC 6.2.1.3), encoded by PP_4549 or PP_4550. MetaNetX MNXR99154.
- ATP + CoA + Hexadecenoate (n-C16:1) -> AMP + Hexadecenoyl-CoA (n-C16:1CoA) + Diphosphate in the cytosol. fatty acid CoA ligase hexadecenoate (EC 6.2.1.3), encoded by PP_4549 or PP_4550. MetaNetX MNXR99156.
- ATP + CoA + Octadecanoate (n-C18:0) -> AMP + Diphosphate + Stearoyl-CoA (n-C18:0CoA) in the cytosol. C180 fatty acid activation (EC 6.2.1.3), encoded by PP_4549 or PP_4550. MetaNetX MNXR99165.
- ATP + CoA + Vaccenic acid -> AMP + Diphosphate + Vaccenyl coenzyme A in the cytosol. fatty acid CoA ligase (EC 6.2.1.3), encoded by PP_4549 or PP_4550. MetaNetX MNXR99170.
- ATP + CoA + Octadecenoate (n-C18:1) -> AMP + Octadecenoyl-CoA (n-C18:1CoA) + Diphosphate in the cytosol. C181 fatty acid activation (EC 6.2.1.3), encoded by PP_4549 or PP_4550. MetaNetX MNXR99168.
- ATP + CoA + Linoleic acid (all cis C18:2) n-6 -> AMP + Linoleic coenzyme A + Diphosphate in the cytosol. fatty acid CoA ligase (EC 6.2.1.3), encoded by PP_4549 or PP_4550.
- ATP + CoA + Octanoate (n-C8:0) -> AMP + Octanoyl-CoA (n-C8:0CoA) + Diphosphate in the cytosol. fatty acid CoA ligase octanoate (EC 6.2.1.2), encoded by PP_4549 or PP_4550.